Terpenoid backbone biosynthesis in Yarrowia lipolytica
Subsystem of Genome-scale model of Yarrowia lipolytica W29 (yhong075-sketch/iyali26_gem), a genome-scale metabolic model of Yarrowia lipolytica. It holds 34 reactions and 9 genes.

- farnesyl diphosphate + isopentenyl diphosphate + 3 H+_p+1 → diphosphate + geranylgeranyl diphosphate in the lipid particle. cis-prenyltransferase step 01 (EC 2.5.1.29, 2.5.1.-), encoded by YALI1_C26036g [YALI1C26036g] or YALI1_D21543g [YALI1D21543g].
- isopentenyl diphosphate + geranylgeranyl diphosphate → diphosphate + pentaprenyl diphosphate in the lipid particle. cis-prenyltransferase step 02 (EC 2.5.1.81, 2.5.1.-), encoded by YALI1_C26036g [YALI1C26036g] or YALI1_D21543g [YALI1D21543g]. MetaNetX MNXR174168.
- isopentenyl diphosphate + pentaprenyl diphosphate → diphosphate + hexaprenyl diphosphate in the lipid particle. cis-prenyltransferase step 03 (EC 2.5.1.-), encoded by YALI1_C26036g [YALI1C26036g] or YALI1_D21543g [YALI1D21543g]. MetaNetX MNXR174168.
- isopentenyl diphosphate + hexaprenyl diphosphate → diphosphate + heptaprenyl diphosphate in the lipid particle. cis-prenyltransferase step 04 (EC 2.5.1.-), encoded by YALI1_C26036g [YALI1C26036g] or YALI1_D21543g [YALI1D21543g]. MetaNetX MNXR174168.
- isopentenyl diphosphate + heptaprenyl diphosphate → diphosphate + octaprenyl diphosphate in the lipid particle. cis-prenyltransferase step 05 (EC 2.5.1.-), encoded by YALI1_C26036g [YALI1C26036g] or YALI1_D21543g [YALI1D21543g]. MetaNetX MNXR174168.
- isopentenyl diphosphate + octaprenyl diphosphate → diphosphate + nonaprenyl diphosphate in the lipid particle. cis-prenyltransferase step 06 (EC 2.5.1.85, 2.5.1.-), encoded by YALI1_C26036g [YALI1C26036g] or YALI1_D21543g [YALI1D21543g]. MetaNetX MNXR174168.
- isopentenyl diphosphate + nonaprenyl diphosphate → diphosphate + decaprenyl diphosphate in the lipid particle. cis-prenyltransferase step 07 (EC 2.5.1.-), encoded by YALI1_C26036g [YALI1C26036g] or YALI1_D21543g [YALI1D21543g]. MetaNetX MNXR174168.
- isopentenyl diphosphate + decaprenyl diphosphate → diphosphate + undecaprenyl diphosphate in the lipid particle. cis-prenyltransferase step 08 (EC 2.5.1.87, 2.5.1.-), encoded by YALI1_C26036g [YALI1C26036g] or YALI1_D21543g [YALI1D21543g]. MetaNetX MNXR174168.
- isopentenyl diphosphate + undecaprenyl diphosphate → diphosphate + dodecaprenyl diphosphate in the lipid particle. cis-prenyltransferase step 09 (EC 2.5.1.87, 2.5.1.-), encoded by YALI1_C26036g [YALI1C26036g] or YALI1_D21543g [YALI1D21543g]. MetaNetX MNXR174168.
- isopentenyl diphosphate + dodecaprenyl diphosphate → diphosphate + tridecaprenyl diphosphate in the lipid particle. cis-prenyltransferase step 10 (EC 2.5.1.87, 2.5.1.-), encoded by YALI1_C26036g [YALI1C26036g] or YALI1_D21543g [YALI1D21543g]. MetaNetX MNXR174168.
- isopentenyl diphosphate + tridecaprenyl diphosphate → diphosphate + tetradecaprenyl diphosphate in the lipid particle. cis-prenyltransferase step 11 (EC 2.5.1.87, 2.5.1.-), encoded by YALI1_C26036g [YALI1C26036g] or YALI1_D21543g [YALI1D21543g]. MetaNetX MNXR174168.
- isopentenyl diphosphate + tetradecaprenyl diphosphate → diphosphate + pentadecaprenyl diphosphate in the lipid particle. cis-prenyltransferase step 12 (EC 2.5.1.87, 2.5.1.-), encoded by YALI1_C26036g [YALI1C26036g] or YALI1_D21543g [YALI1D21543g]. MetaNetX MNXR174168.
- isopentenyl diphosphate + pentadecaprenyl diphosphate → diphosphate + hexadecaprenyl diphosphate in the lipid particle. cis-prenyltransferase step 13 (EC 2.5.1.87, 2.5.1.-), encoded by YALI1_C26036g [YALI1C26036g] or YALI1_D21543g [YALI1D21543g]. MetaNetX MNXR174168.
- isopentenyl diphosphate + hexadecaprenyl diphosphate ⇌ diphosphate + heptadecaprenyl diphosphate in the lipid particle. cis-prenyltransferase step 14 (EC 2.5.1.87, 2.5.1.-), encoded by YALI1_C26036g [YALI1C26036g] or YALI1_D21543g [YALI1D21543g]. MetaNetX MNXR174168.
- isopentenyl diphosphate + heptadecaprenyl diphosphate ⇌ diphosphate + octadecaprenyl diphosphate in the lipid particle. cis-prenyltransferase step 15 (EC 2.5.1.87, 2.5.1.-), encoded by YALI1_C26036g [YALI1C26036g] or YALI1_D21543g [YALI1D21543g]. MetaNetX MNXR174168.
- isopentenyl diphosphate + octadecaprenyl diphosphate → diphosphate + nonadecaprenyl diphosphate in the lipid particle. cis-prenyltransferase step 16 (EC 2.5.1.87, 2.5.1.-), encoded by YALI1_C26036g [YALI1C26036g] or YALI1_D21543g [YALI1D21543g]. MetaNetX MNXR174168.
- isopentenyl diphosphate + nonadecaprenyl diphosphate → diphosphate + icosaprenyl diphosphate in the lipid particle. cis-prenyltransferase step 17 (EC 2.5.1.87, 2.5.1.-), encoded by YALI1_C26036g [YALI1C26036g] or YALI1_D21543g [YALI1D21543g]. MetaNetX MNXR174168.
- isopentenyl diphosphate + icosaprenyl diphosphate → diphosphate + henicosaprenyl diphosphate in the lipid particle. cis-prenyltransferase step 18 (EC 2.5.1.87, 2.5.1.-), encoded by YALI1_C26036g [YALI1C26036g] or YALI1_D21543g [YALI1D21543g]. MetaNetX MNXR174168.
- isopentenyl diphosphate + henicosaprenyl diphosphate → diphosphate + docosaprenyl diphosphate in the lipid particle. cis-prenyltransferase step 19 (EC 2.5.1.87, 2.5.1.-), encoded by YALI1_C26036g [YALI1C26036g] or YALI1_D21543g [YALI1D21543g]. MetaNetX MNXR174168.
- isopentenyl diphosphate + prenyl diphosphate + 3 H+_p+1 → diphosphate + geranyl diphosphate in the cytoplasm. dimethylallyltranstransferase (EC 2.5.1.1, 2.5.1.10), encoded by YALI1_E06759g [YALI1E06759g]. MetaNetX MNXR137747.
- isopentenyl diphosphate + geranyl diphosphate → diphosphate + farnesyl diphosphate + 3 H+_p+1 in the cytoplasm. geranyltranstransferase (EC 2.5.1.10, 2.5.1.1), encoded by YALI1_E06759g [YALI1E06759g]. MetaNetX MNXR179148.
- isopentenyl diphosphate + farnesyl diphosphate + 3 H+_p+1 → diphosphate + geranylgeranyl diphosphate in the cytoplasm. farnesyltranstransferase (EC 2.5.1.29), encoded by YALI1_D21022g [YALI1D21022g]. MetaNetX MNXR198304.
- isopentenyl diphosphate + geranylgeranyl diphosphate → diphosphate + pentaprenyl diphosphate in the cytoplasm. geranylgeranyltranstransferase (EC 2.5.1.-, 2.5.1.81), no gene assigned. MetaNetX MNXR145010.
- 2 H+_p+1 + 2 NADPH + 3-hydroxy-3-methylglutaryl-CoA → 2 NADP(+)_C21H28N7O17P3 + CoA + (R)-mevalonate in the cytoplasm. hydroxymethylglutaryl CoA reductase (EC 1.1.1.34), encoded by YALI1_E05731g [YALI1E05731g]. Rhea 15989, 15990; KEGG R02082; MetaNetX MNXR145221.
- ATP + (R)-mevalonate → ADP + (R)-5-phosphomevalonic acid in the cytoplasm. mevalonate kinase (atp) (EC 2.7.1.36), encoded by YALI1_B21004g [YALI1B21004g]. Rhea 17065, 17066; KEGG R02245; MetaNetX MNXR145601.
- ATP + (R)-5-phosphomevalonic acid → ADP + (R)-5-diphosphomevalonic acid in the cytoplasm. phosphomevalonate kinase (EC 2.7.4.2), encoded by COBRAProtein569 [YALI1E07506g]. Rhea 16341, 16342; KEGG R03245; MetaNetX MNXR146087.
- ATP + (R)-5-diphosphomevalonic acid → phosphate + CO2 + ADP + isopentenyl diphosphate in the cytoplasm. mevalonate pyrophoshate decarboxylase (EC 4.1.1.33), encoded by YALI1_F08363g [YALI1F08363g]. Rhea 23732, 23733; KEGG R01121; MetaNetX MNXR153392.
- isopentenyl diphosphate ⇌ prenyl diphosphate + 3 H+_p+1 in the cytoplasm. isopentenyl-diphosphate D-isomerase (EC 5.3.3.2), encoded by YALI1_F06018g [YALI1F06018g]. Rhea 23284, 23285; KEGG R01123; MetaNetX MNXR100796.
- 2 H+_p+1 + isopentenyl diphosphate + trans,trans-Farnesyl diphosphate → diphosphate + Dehydrodolichol diphosphate in the cytoplasm. (2E,6E)-farnesyl-diphosphate:isopentenyl-diphosphate cistransferase (adding 10-55 isopentenyl units) (EC 2.5.1.-), encoded by YALI1_C26036g [YALI1C26036g] or YALI1_D21543g [YALI1D21543g]. MetaNetX MNXR173436.
- 6.5 oxygen + Dehydrodolichol diphosphate → 3 H2O + 5 CO2 + Dolichyl diphosphate in the cytoplasm. NO NAME, no gene assigned.
- isopentenyl diphosphate + geranyl diphosphate → diphosphate + trans,trans-Farnesyl diphosphate in the cytoplasm. Geranyl-diphosphate:isopentenyl-diphosphate geranyltrans-transferase (EC 2.5.1.1, 2.5.1.10), encoded by YALI1_D21022g [YALI1D21022g] or YALI1_E06759g [YALI1E06759g]. Rhea 19361, 19362; KEGG R02003; MetaNetX MNXR198625.
- CTP + (R)-mevalonate → CDP + (R)-5-phosphomevalonic acid in the cytoplasm. mevalonate kinase (ctp) (EC 2.7.1.36), encoded by YALI1_B21004g [YALI1B21004g]. MetaNetX MNXR188389.
- GTP + (R)-mevalonate → GDP + (R)-5-phosphomevalonic acid in the cytoplasm. mevalonate kinase (gtp) (EC 2.7.1.36), encoded by YALI1_B21004g [YALI1B21004g]. MetaNetX MNXR188391.
- UTP + (R)-mevalonate → UDP + (R)-5-phosphomevalonic acid in the cytoplasm. mevalonate kinase (UTP) (EC 2.7.1.36), encoded by YALI1_B21004g [YALI1B21004g]. MetaNetX MNXR188393.

Genes: YALI1_C26036g, YALI1_D21543g, YALI1_E06759g, YALI1_D21022g, YALI1_E05731g, YALI1_F06018g, YALI1_B21004g, YALI1_F08363g, COBRAProtein569